Clostridium_sp__L2-50_fna_assembly_RAST_fbamodel_SEED_model (hzauzqy/Exogenous-Nutrients): Phenylalanine, tyrosine and tryptophan biosynthesis
Organism: an organism or community that the file does not name
18 reactions and 16 genes.
The model file names no subsystems; reactions are grouped by the subsystem or pathway that their identifiers have in BiGG, VMH, KEGG or MetaCyc, so a group may be only a fragment of its pathway.

1. ATP:shikimate 3-phosphotransferase, EC 2.7.1.71
   ATP + Shikimate → H+ + ADP + 3-phosphoshikimate  (cytosol_0)
   Genes: COBRAProtein210

2. Phosphoenolpyruvate 3 phosphoshikimate 5 O 1 carboxyvinyl transferase, EC 2.5.1.19
   Phosphoenolpyruvate + 3-phosphoshikimate ⇌ Phosphate + 5-O--1-Carboxyvinyl-3-phosphoshikimate  (cytosol_0)
   Genes: COBRAProtein211

3. 5 O 1 Carboxyvinyl 3 phosphoshikimate phosphate lyase chorismate forming, EC 4.2.3.5
   5-O--1-Carboxyvinyl-3-phosphoshikimate → Phosphate + Chorismate  (cytosol_0)
   Genes: COBRAProtein321

4. Chorismate pyruvate-lyase (amino-accepting), EC 4.1.3.27
   L-Glutamine + Chorismate → H+ + Pyruvate + L-Glutamate + Anthranilate  (cytosol_0)
   Genes: COBRAProtein244 and COBRAProtein245

5. N 5 Phospho D ribosylanthranilate pyrophosphate phosphoribosyl transferase, EC 2.4.2.18
   PRPP + Anthranilate → PPi + H+ + N-5-phosphoribosyl-anthranilate  (cytosol_0)
   Genes: COBRAProtein477

6. N-(5-Phospho-beta-D-ribosyl)anthranilate ketol-isomerase, EC 5.3.1.24
   N-5-phosphoribosyl-anthranilate ⇌ 1-(2-carboxyphenylamino)-1-deoxyribulose 5-phosphate  (cytosol_0)
   Genes: COBRAProtein451

7. 1 2 Carboxyphenylamino 1 deoxy D ribulose 5 phosphate carboxy lyasecyclizing, EC 4.1.1.48
   H+ + 1-(2-carboxyphenylamino)-1-deoxyribulose 5-phosphate → H2O + CO2 + Indoleglycerol phosphate  (cytosol_0)
   Genes: COBRAProtein565

8. 1S 2R 1 C indol 3 ylglycerol 3 phosphate D glyceraldehyde 3 phosphate lyase, EC 4.1.2.8, 4.2.1.20
   Indoleglycerol phosphate ⇌ Glyceraldehyde3-phosphate + indol  (cytosol_0)
   Genes: COBRAProtein191 and COBRAProtein190

9. L serine hydro lyase adding indole L tryptophan forming, EC 4.2.1.122, 4.2.1.20
   L-Serine + indol → H2O + L-Tryptophan  (cytosol_0)
   Genes: COBRAProtein190 and COBRAProtein191

10. Chorismate pyruvatemutase, EC 5.4.99.5
   Chorismate → Prephenate  (cytosol_0)
   Genes: COBRAProtein280 or COBRAProtein280

11. Prephenate:NAD+ oxidoreductase(decarboxylating), EC 1.3.1.12
   NAD + Prephenate → CO2 + NADH + p-hydroxyphenylpyruvate  (cytosol_0)
   Genes: COBRAProtein211 or COBRAProtein212

12. Prephenate:NADP+ oxidoreductase(decarboxylating), EC 1.3.1.13
   NADP + Prephenate → CO2 + NADPH + p-hydroxyphenylpyruvate  (cytosol_0)
   Genes: COBRAProtein212

13. prephenate hydro lyase decarboxylating phenylpyruvate forming, EC 4.2.1.51, 4.2.1.91
   H+ + Prephenate → H2O + CO2 + Phenylpyruvate  (cytosol_0)
   Genes: COBRAProtein280 or COBRAProtein280

14. chorismate pyruvate lyase amino accepting anthranilate forming, EC 4.1.3.27
   NH3 + Chorismate → H+ + H2O + Pyruvate + Anthranilate  (cytosol_0)
   Genes: COBRAProtein244 and COBRAProtein245

15. Shikimate NADP plus 3 oxidoreductase, EC 1.1.1.25, 1.1.1.282
   NADP + Shikimate ⇌ H+ + NADPH + 3-Dehydroshikimate  (cytosol_0)
   Genes: COBRAProtein289

16. Phosphoenolpyruvate D erythrose 4 phosphate C 1 carboxyvinyltransferase phosphate hydrolysing 2 carboxy 2 oxoethyl forming, EC 2.5.1.54, 4.1.2.15
   H2O + Phosphoenolpyruvate + D-Erythrose4-phosphate → Phosphate + DAHP  (cytosol_0)
   Genes: COBRAProtein517

17. 2 Dehydro 3 deoxy D arabino heptonate 7 phosphate phosphate lyase cyclyzing, EC 4.2.3.4
   DAHP → Phosphate + 5-Dehydroquinate  (cytosol_0)
   Genes: COBRAProtein229

18. 3-Dehydroquinate hydro-lyase, EC 4.2.1.10
   5-Dehydroquinate → H2O + 3-Dehydroshikimate  (cytosol_0)
   Genes: COBRAProtein509